# Peptidoglycan biosynthesis - Nocardioides sp. JQ2195
KEGG pathway noca00550
Organism: Nocardioides sp. JQ2195 (Prokaryotes > Bacteria > Actinomycetota > Nocardioides)
Derived from the reference map by orthology, which does not show that the pathway is active here.
Only part of this genome's gene assignments is listed here.
Class: Metabolism > Glycan biosynthesis and metabolism

Reactions:
- UDP-N-acetyl-alpha-D-glucosamine => UDP-N-acetyl-3-(1-carboxyvinyl)-D-glucosamine. Phosphoenolpyruvate + UDP-N-acetyl-alpha-D-glucosamine <=> UDP-N-acetyl-3-(1-carboxyvinyl)-D-glucosamine + Orthophosphate (R00660, EC 2.5.1.7). Catalysed by UDP-N-acetylglucosamine 1-carboxyvinyltransferase: ncot_08715.
- UDP-N-acetyl-3-(1-carboxyvinyl)-D-glucosamine => UDP-N-acetylmuramate. UDP-N-acetylmuramate + NAD+ <=> UDP-N-acetyl-3-(1-carboxyvinyl)-D-glucosamine + NADH + H+ (R03191, EC 1.3.1.98). Catalysed by UDP-N-acetylmuramate dehydrogenase: ncot_16845.
- UDP-N-acetylmuramate => UDP-N-acetylmuramoyl-L-alanine. ATP + UDP-N-acetylmuramate + L-Alanine <=> ADP + Orthophosphate + UDP-N-acetylmuramoyl-L-alanine (R03193, EC 6.3.2.8). Catalysed by UDP-N-acetylmuramate--alanine ligase: ncot_06940.
- UDP-N-acetylmuramoyl-L-alanine => UDP-N-acetylmuramoyl-L-alanyl-D-glutamate. ATP + UDP-N-acetylmuramoyl-L-alanine + D-Glutamate <=> ADP + Orthophosphate + UDP-N-acetylmuramoyl-L-alanyl-D-glutamate (R02783, EC 6.3.2.9). Catalysed by UDP-N-acetylmuramoylalanine--D-glutamate ligase: ncot_06925.
- UDP-N-acetylmuramoyl-L-alanyl-gamma-D-glutamyl-L-lysine + D-Alanyl-D-alanine => UDPMurNAc(oyl-L-Ala-D-gamma-Glu-L-Lys-D-Ala-D-Ala). ATP + UDP-N-acetylmuramoyl-L-alanyl-gamma-D-glutamyl-L-lysine + D-Alanyl-D-alanine <=> ADP + Orthophosphate + UDPMurNAc(oyl-L-Ala-D-gamma-Glu-L-Lys-D-Ala-D-Ala) (R04573, EC 6.3.2.10). Catalysed by UDP-N-acetylmuramoyl-tripeptide--D-alanyl-D-alanine ligase: ncot_06915.
- UDPMurNAc(oyl-L-Ala-D-gamma-Glu-L-Lys-D-Ala-D-Ala) + di-trans,poly-cis-Undecaprenyl phosphate => MurAc(oyl-L-Ala-D-gamma-Glu-L-Lys-D-Ala-D-Ala)-diphospho-undecaprenol. UDPMurNAc(oyl-L-Ala-D-gamma-Glu-L-Lys-D-Ala-D-Ala) + di-trans,poly-cis-Undecaprenyl phosphate <=> UMP + MurAc(oyl-L-Ala-D-gamma-Glu-L-Lys-D-Ala-D-Ala)-diphospho-undecaprenol (R05629, EC 2.7.8.13). Catalysed by phospho-N-acetylmuramoyl-pentapeptide-transferase: ncot_06920.
- MurAc(oyl-L-Ala-D-gamma-Glu-L-Lys-D-Ala-D-Ala)-diphospho-undecaprenol => Undecaprenyl-diphospho-N-acetylmuramoyl-(N-acetylglucosamine)-L-alanyl-gamma-D-glutamyl-L-lysyl-D-alanyl-D-alanine. MurAc(oyl-L-Ala-D-gamma-Glu-L-Lys-D-Ala-D-Ala)-diphospho-undecaprenol + UDP-N-acetyl-alpha-D-glucosamine <=> Undecaprenyl-diphospho-N-acetylmuramoyl-(N-acetylglucosamine)-L-alanyl-gamma-D-glutamyl-L-lysyl-D-alanyl-D-alanine + UDP (R05662, EC 2.4.1.227). Catalysed by UDP-N-acetylglucosamine--N-acetylmuramyl-(pentapeptide) pyrophosphoryl-undecaprenol N-acetylglucosamine transferase: murG (ncot_06935).
- UDP-N-acetylmuramoyl-L-alanyl-D-glutamate => UDP-N-acetylmuramoyl-L-alanyl-gamma-D-glutamyl-meso-2,6-diaminopimelate. ATP + UDP-N-acetylmuramoyl-L-alanyl-D-glutamate + meso-2,6-Diaminoheptanedioate <=> ADP + Orthophosphate + UDP-N-acetylmuramoyl-L-alanyl-gamma-D-glutamyl-meso-2,6-diaminopimelate (R02788, EC 6.3.2.13). Catalysed by UDP-N-acetylmuramoyl-L-alanyl-D-glutamate--2,6-diaminopimelate ligase: ncot_06910.
- UDP-N-acetylmuramoyl-L-alanyl-gamma-D-glutamyl-meso-2,6-diaminopimelate + D-Alanyl-D-alanine => UDP-N-acetylmuramoyl-L-alanyl-D-glutamyl-6-carboxy-L-lysyl-D-alanyl-D-alanine. ATP + UDP-N-acetylmuramoyl-L-alanyl-gamma-D-glutamyl-meso-2,6-diaminopimelate + D-Alanyl-D-alanine <=> ADP + Orthophosphate + UDP-N-acetylmuramoyl-L-alanyl-D-glutamyl-6-carboxy-L-lysyl-D-alanyl-D-alanine (R04617, EC 6.3.2.10). Catalysed by UDP-N-acetylmuramoyl-tripeptide--D-alanyl-D-alanine ligase: ncot_06915.
- UDP-N-acetylmuramoyl-L-alanyl-D-glutamyl-6-carboxy-L-lysyl-D-alanyl-D-alanine + di-trans,poly-cis-Undecaprenyl phosphate => Undecaprenyl-diphospho-N-acetylmuramoyl-L-alanyl-D-glutamyl-meso-2,6-diaminopimeloyl-D-alanyl-D-alanine. UDP-N-acetylmuramoyl-L-alanyl-D-glutamyl-6-carboxy-L-lysyl-D-alanyl-D-alanine + di-trans,poly-cis-Undecaprenyl phosphate <=> UMP + Undecaprenyl-diphospho-N-acetylmuramoyl-L-alanyl-D-glutamyl-meso-2,6-diaminopimeloyl-D-alanyl-D-alanine (R05630, EC 2.7.8.13). Catalysed by phospho-N-acetylmuramoyl-pentapeptide-transferase: ncot_06920.
- Undecaprenyl-diphospho-N-acetylmuramoyl-L-alanyl-D-glutamyl-meso-2,6-diaminopimeloyl-D-alanyl-D-alanine => Undecaprenyl-diphospho-N-acetylmuramoyl-(N-acetylglucosamine)-L-alanyl-D-glutamyl-meso-2,6-diaminopimeloyl-D-alanyl-D-alanine. Undecaprenyl-diphospho-N-acetylmuramoyl-L-alanyl-D-glutamyl-meso-2,6-diaminopimeloyl-D-alanyl-D-alanine + UDP-N-acetyl-alpha-D-glucosamine <=> Undecaprenyl-diphospho-N-acetylmuramoyl-(N-acetylglucosamine)-L-alanyl-D-glutamyl-meso-2,6-diaminopimeloyl-D-alanyl-D-alanine + UDP (R05032, EC 2.4.1.227). Catalysed by UDP-N-acetylglucosamine--N-acetylmuramyl-(pentapeptide) pyrophosphoryl-undecaprenol N-acetylglucosamine transferase: murG.
- UDP-N-acetyl-3-(1-carboxyvinyl)-D-glucosamine => UDP-N-acetylmuramate. UDP-N-acetylmuramate + NADP+ <=> UDP-N-acetyl-3-(1-carboxyvinyl)-D-glucosamine + NADPH + H+ (R03192, EC 1.3.1.98). Catalysed by UDP-N-acetylmuramate dehydrogenase: ncot_16845.
- D-Alanine <=> D-Alanyl-D-alanine. ATP + 2 D-Alanine <=> ADP + Orthophosphate + D-Alanyl-D-alanine (R01150, EC 6.3.2.4). Catalysed by D-alanine-D-alanine ligase: ncot_05865.
- trans,trans-Farnesyl diphosphate => di-trans,poly-cis-Undecaprenyl diphosphate. trans,trans-Farnesyl diphosphate + 8 Isopentenyl diphosphate <=> di-trans,poly-cis-Undecaprenyl diphosphate + 8 Diphosphate (R06447, EC 2.5.1.31). Catalysed by undecaprenyl diphosphate synthase: ncot_12535.
- di-trans,poly-cis-Undecaprenyl diphosphate => di-trans,poly-cis-Undecaprenyl phosphate. di-trans,poly-cis-Undecaprenyl diphosphate + H2O <=> di-trans,poly-cis-Undecaprenyl phosphate + Orthophosphate (R05627, EC 3.6.1.27). Catalysed by undecaprenyl-diphosphatase: ncot_08935.

Other genes on the map:
- ncot_06905: cell division protein FtsI (penicillin-binding protein 3) [K03587; EC 3.4.16.4]
- ncot_00110: peptidoglycan glycosyltransferase [K03588; EC 2.4.99.28]
- ftsW (ncot_06930): peptidoglycan glycosyltransferase [K03588; EC 2.4.99.28]
- ncot_00105: penicillin-binding protein A [K05364]
- mrdA (ncot_05285): penicillin-binding protein 2 [K05515; EC 3.4.16.4]
- rodA (ncot_05290): peptidoglycan glycosyltransferase [K05837; EC 2.4.99.28]
